One subsystem of Dyadobacter_sp_SG02 (AuReMe/HoloInteract), a genome-scale metabolic model of Dyadobacter sp. SG02: 5 reactions and 9 genes.

1. dTDP-4-dehydrorhamnose reductase
   NADP+ + dTDP-β-L-rhamnose <=> dTDP-4-dehydro-β-L-rhamnose + NADPH + H+  (cytosol)
   Genes: (BMW93_RS07295) or (BMW93_RS30420)

2. glucose-1-phosphate thymidylyltransferase RfbA
   dTTP + α-D-glucopyranose 1-phosphate + H+ => dTDP-α-D-glucose + diphosphate  (cytosol)
   Genes: (BMW93_RS30445) or (BMW93_RS09035)

3. dTDP-glucose 4,6-dehydratase
   dTDP-α-D-glucose => dTDP-4-dehydro-6-deoxy-α-D-glucopyranose + H2O  (cytosol)
   Genes: (BMW93_RS09040) or (BMW93_RS30450)

4. dTDP-4-dehydrorhamnose 3,5-epimerase
   dTDP-4-dehydro-6-deoxy-α-D-glucopyranose => dTDP-4-dehydro-β-L-rhamnose  (cytosol)
   Genes: (BMW93_RS08700) or (BMW93_RS30455)

5. phospho-sugar mutase
   α-D-glucopyranose 1-phosphate <=> D-glucopyranose 6-phosphate  (cytosol)
   Genes: BMW93_RS02685

Subsystem: dTDP-L-rhamnose biosynthesis